Purine metabolism in an organism or community that the file does not name
Subsystem of 997_or_mb1_mdr_rdr_dp_mb2_lib_bz_fix (JorgeAEP/JorgeEspejel_MasterThesis), a genome-scale metabolic model of an organism or community that the file does not name. It holds 4 reactions and 4 genes.
The model file names no subsystems; reactions are grouped by the subsystem or pathway that their identifiers have in BiGG, VMH, KEGG or MetaCyc, so a group may be only a fragment of its pathway.

reaction | equation | compartment | EC | gene rule | PMID
AGPOP: DGTP:pyruvate 2-O-phosphotransferase, cytosol | DGDP + H+ + Phosphoenolpyruvate -> DGTP + Pyruvate | cytosol | 2.7.1.40 | HOBPFJ_02597 or HOBPFJ_05550 | -
ATAH_1 | Allantoate + H2O <-> (-)-Ureidoglycolate + Urea | cytosol | - | HOBPFJ_05185 | -
DGNSK: Deoxyguanosine kinase | ATP + Deoxyguanosine -> ADP + DGMP + H+ | cytosol | 2.7.1.113, 2.7.1.145, 2.7.1.74 | - | -
GNNUC: Ribosylpyrimidine nucleosidase | Guanosine + H2O -> Guanine + D-Ribose | cytosol | 3.2.2.1, 3.2.2.8 | HOBPFJ_01817 | -

Genes: HOBPFJ_02597, HOBPFJ_05550, HOBPFJ_05185, HOBPFJ_01817